Purine and Pyrimidine Biosynthesis in an organism or community that the file does not name
Subsystem of SRR9222417.asm1 (Gibbons-Lab/2021_microbiome_course_data), a genome-scale metabolic model of an organism or community that the file does not name. It holds 29 reactions and 28 genes.
The model file names no subsystems; reactions are grouped by the subsystem or pathway that their identifiers have in BiGG, VMH, KEGG or MetaCyc, so a group may be only a fragment of its pathway.

1. Adenylosuccinate synthase (ADSS), EC 6.3.4.4
   L-Aspartate + GTP + IMP → N6-(1,2-Dicarboxyethyl)-AMP + GDP + 2 H+ + Phosphate  (cytosol)
   Genes: k141_52_5

2. Adenylsuccinate lyase (ADSL1r), EC 4.3.2.2
   N6-(1,2-Dicarboxyethyl)-AMP ⇌ AMP + Fumarate  (cytosol)
   Genes: k141_52_10

3. Adenylosuccinate lyase (ADSL2r), EC 4.3.2.2
   (S)-2-[5-Amino-1-(5-phospho-D-ribosyl)imidazole-4-carboxamido]succinate ⇌ 5-Amino-1-(5-Phospho-D-ribosyl)imidazole-4-carboxamide + Fumarate  (cytosol)
   Genes: k141_52_10

4. Phosphoribosylaminoimidazolecarboxamide formyltransferase (AICART), EC 2.1.2.3
   10-Formyltetrahydrofolate + 5-Amino-1-(5-Phospho-D-ribosyl)imidazole-4-carboxamide ⇌ 5-Formamido-1-(5-phospho-D-ribosyl)imidazole-4-carboxamide + 5,6,7,8-Tetrahydrofolate  (cytosol)
   Genes: k141_46_83

5. IMP cyclohydrolase (IMPC), EC 2.1.2.3, 3.5.4.10
   H2O + IMP ⇌ 5-Formamido-1-(5-phospho-D-ribosyl)imidazole-4-carboxamide  (cytosol)
   Genes: k141_46_83

6. Phosphoribosylglycinamide formyltransferase (GARFT), EC 2.1.2.2
   10-Formyltetrahydrofolate + N1-(5-Phospho-D-ribosyl)glycinamide ⇌ N2-Formyl-N1-(5-phospho-D-ribosyl)glycinamide + H+ + 5,6,7,8-Tetrahydrofolate  (cytosol)
   Genes: k141_46_81 or k141_46_82 or k141_46_84

7. Phosphoribosylformylglycinamidine synthase (PRFGS), EC 6.3.5.3
   ATP + N2-Formyl-N1-(5-phospho-D-ribosyl)glycinamide + L-Glutamine + H2O → ADP + 2-(Formamido)-N1-(5-phospho-D-ribosyl)acetamidine + L-Glutamate + 2 H+ + Phosphate  (cytosol)
   Genes: k141_46_78

8. Phosphoribosylaminoimidazole synthase (PRAIS), EC 6.3.3.1
   ATP + 2-(Formamido)-N1-(5-phospho-D-ribosyl)acetamidine → ADP + 5-amino-1-(5-phospho-D-ribosyl)imidazole + H+ + Phosphate  (cytosol)
   Genes: k141_46_81 or k141_46_84

9. Phosphoribosylaminoimidazole carboxylase (AIRC2), EC 6.3.4.18
   5-amino-1-(5-phospho-D-ribosyl)imidazole + ATP + Bicarbonate → 5-phosphoribosyl-5-carboxyaminoimidazole + ADP + H+ + Phosphate  (cytosol)
   Genes: k141_46_76 or k141_46_77

10. Phosphoribosylaminoimidazole carboxylase (mutase rxn) (AIRC3), EC 5.4.99.18
   5-amino-1-(5-phospho-D-ribosyl)imidazole-4-carboxylate ⇌ 5-phosphoribosyl-5-carboxyaminoimidazole  (cytosol)
   Genes: k141_46_76

11. Fumarate dependent DHORD (DHORDfum), EC 1.3.98.1
   (S)-Dihydroorotate + Fumarate → Orotate + Succinate  (cytosol)
   Genes: k141_19_58

12. Orotate phosphoribosyltransferase (ORPT), EC 2.4.2.10
   Orotidine 5'-phosphate + Diphosphate ⇌ Orotate + 5-Phospho-alpha-D-ribose 1-diphosphate  (cytosol)
   Genes: k141_19_51

13. Glutamine phosphoribosyldiphosphate amidotransferase (GLUPRT), EC 2.4.2.14
   L-Glutamine + H2O + 5-Phospho-alpha-D-ribose 1-diphosphate → L-Glutamate + Diphosphate + 5-Phospho-beta-D-ribosylamine  (cytosol)
   Genes: k141_46_80

14. Phosphoribosylglycinamide synthase (PRAGSr), EC 6.3.4.13
   ATP + Glycine + 5-Phospho-beta-D-ribosylamine ⇌ ADP + N1-(5-Phospho-D-ribosyl)glycinamide + H+ + Phosphate  (cytosol)
   Genes: k141_46_81 or k141_46_84

15. GAR transformylase-T (GART), EC 2.1.2.-
   ATP + Formate + N1-(5-Phospho-D-ribosyl)glycinamide → ADP + N2-Formyl-N1-(5-phospho-D-ribosyl)glycinamide + H+ + Phosphate  (cytosol)
   Genes: k141_46_77 or k141_46_82

16. Aspartate carbamoyltransferase (ASPCT), EC 2.1.3.2
   L-Aspartate + Carbamoyl phosphate → N-Carbamoyl-L-aspartate + H+ + Phosphate  (cytosol)
   Genes: k141_19_60 or k141_19_63 or (k141_19_62 and k141_19_63)

17. Dihydroorotase (DHORTS), EC 3.5.2.3
   (S)-Dihydroorotate + H2O ⇌ N-Carbamoyl-L-aspartate + H+  (cytosol)
   Genes: k141_19_62 or k141_19_63

18. CTP synthase (glutamine) (CTPS2), EC 6.3.4.2
   ATP + L-Glutamine + H2O + UTP → ADP + CTP + L-Glutamate + 2 H+ + Phosphate  (cytosol)
   Genes: k141_52_1

19. Dihydoorotic acid dehydrogenase (quinone8) (DHORD2)
   (S)-Dihydroorotate + Ubiquinone-8 → Orotate + Ubiquinol-8  (cytosol)
   Genes: k141_19_58 or k141_19_59 or (k141_19_58 and k141_19_59)

20. Dihydroorotic acid (menaquinone-8) (DHORD5)
   (S)-Dihydroorotate + Menaquinone 8 → Menaquinol 8 + Orotate  (cytosol)
   Genes: k141_19_58 or (k141_19_58 and k141_19_59)

21. Dihydoorotic acid dehydrogenase  irreversible (DHORDi), EC 1.3.99.11
   (S)-Dihydroorotate + O2 → Hydrogen peroxide + Orotate  (cytosol)
   Genes: k141_19_58 and k141_19_59

22. IMP dehydrogenase (IMPD), EC 1.1.1.205
   H2O + IMP + Nicotinamide adenine dinucleotide → H+ + Nicotinamide adenine dinucleotide - reduced + Xanthosine 5'-phosphate  (cytosol)
   Genes: k141_46_74

23. GMP synthase (GMPS), EC 6.3.5.2
   ATP + Ammonium + Xanthosine 5'-phosphate → AMP + GMP + 2 H+ + Diphosphate  (cytosol)
   Genes: k141_19_79

24. Guanylate kinase  GMPdATP (GK2), EC 2.7.4.8
   DATP + GMP ⇌ DADP + GDP  (cytosol)
   Genes: k141_83_121

25. GMP synthase (GMPS2), EC 6.3.5.2
   ATP + L-Glutamine + H2O + Xanthosine 5'-phosphate → AMP + L-Glutamate + GMP + 2 H+ + Diphosphate  (cytosol)
   Genes: k141_19_79

26. Orotidine-5'-phosphate decarboxylase (OMPDC), EC 4.1.1.23
   H+ + Orotidine 5'-phosphate → CO2 + UMP  (cytosol)
   Genes: k141_19_51 or k141_19_52

27. Phosphoribosylaminoimidazolesuccinocarboxamide synthase (PRASCSi), EC 6.3.2.6
   5-amino-1-(5-phospho-D-ribosyl)imidazole-4-carboxylate + L-Aspartate + ATP → (S)-2-[5-Amino-1-(5-phospho-D-ribosyl)imidazole-4-carboxamido]succinate + ADP + H+ + Phosphate  (cytosol)
   Genes: k141_46_79

28. Pseudouridine kinase (PSURIK)
   ATP + Pseudouridine → ADP + H+ + Pseudouridine 5 phosphate  (cytosol)
   Genes: k141_35_51

29. YUMP synthetase (YUMPS)
   Alpha-D-Ribose 5-phosphate + Uracil ⇌ H2O + Pseudouridine 5 phosphate  (cytosol)
   Genes: k141_65_26 or (k141_3_7 and k141_65_26) or (k141_83_98 and k141_8_85 and k141_92_17)